One subsystem of AGORA2 Escherichia coli P0298942 11, a genome-scale metabolic model of Escherichia coli P0298942 11, version 2.01: 24 reactions and 35 genes.

- Acetaldehyde + CoA + NAD+ <=> Acetyl-CoA + H+ + NADH in the cytosol. acetaldehyde dehydrogenase (acetylating) (EC 1.2.1.10), encoded by ECP029894211_RS15885 or ECP029894211_RS10150.
- Acetyl-CoA + Carboxybiotin-carboxyl-carrier protein => Holocarboxylase (biotin covalent bound to Lys residue of apoC) + Malonyl-CoA in the cytosol. Acetyl-CoA:carbon-dioxide ligase (ADP-forming) (EC 6.4.1.2), encoded by ECP029894211_RS21380 and ECP029894211_RS0125400.
- Acetyl-CoA + CO2 + Reduced ferredoxin <=> CoA + Oxidized ferredoxin + H+ + Pyruvate in the cytosol. Pyruvate-flavodoxin oxidoreductase (EC 1.2.7.-) (EC 1.2.7.1), encoded by ECP029894211_RS15245.
- D-lactate + NAD+ <=> H+ + NADH + Pyruvate in the cytosol. D-Lactate Dehydrogenase (EC 1.1.1.28), encoded by ECP029894211_RS11625 or ECP029894211_RS15235.
- CoA + Pyruvate => Acetyl-CoA + Formate in the cytosol. pyruvate formate lyase (EC 2.3.1.54), encoded by (ECP029894211_RS17965 or ECP029894211_RS02505 or ECP029894211_RS06280) or (ECP029894211_RS17560 or ECP029894211_RS02500 or ECP029894211_RS17960).
- Acetyl-CoA + phosphate <=> Acetyl phosphate + CoA in the cytosol. phosphotransacetylase (EC 2.3.1.8), encoded by ECP029894211_RS10815.
- Acetate + ATP <=> Acetyl phosphate + ADP in the cytosol. acetate kinase (EC 2.7.2.1), encoded by ECP029894211_RS06275 or ECP029894211_RS10820.
- Acetyl phosphate + H2O => Acetate + H+ + phosphate in the cytosol. acylphosphatase (2) (EC 3.6.1.7), encoded by ECP029894211_RS17235.
- Formate + H+ => CO2 + Hydrogen in the cytosol. Formate-hydrogen lyase (EC 1.2.1.2, 1.12.1.2), no gene assigned.
- H2O + Pyruvate + Ubiquinone-8 => Acetate + CO2 + Ubiquinol-8 in the cytosol. pyruvate oxidase (EC 1.2.2.2), encoded by ECP029894211_RS17720.
- CO2 + NADH + Succinyl-CoA => 2-Oxoglutarate + CoA + NAD+ in the cytosol. 2-Oxogluterate synthase (EC 1.2.4.2, 1.8.1.4, 2.3.1.61), encoded by ECP029894211_RS18640 or ECP029894211_RS18635.
- D-Glyceraldehyde + H+ + NADH <=> Glycerol + NAD+ in the cytosol. alcohol dehydrogenase (glycerol) (EC 1.1.1.1), encoded by ECP029894211_RS15885 or ECP029894211_RS00860 or ECP029894211_RS20745 or ECP029894211_RS14825 or ECP029894211_RS04270.
- H2O + (S)-lactaldehyde + NAD+ => 2 H+ + L-lactate + NADH in the cytosol. Lactaldehyde Dehydrogenase (EC 1.2.1.22), encoded by ECP029894211_RS04275 or ECP029894211_RS15080.
- 2 Ferricytochrome c + L-lactate => 2 Ferrocytochrome C + 2 H+ + Pyruvate in the cytosol. L-Lactate dehydrogenase, irreversible, encoded by ECP029894211_RS04185.
- L-lactate + Ubiquinone-8 => Pyruvate + Ubiquinol-8 in the cytosol. L-Lactate dehydrogenase (ubiquinone) (EC 1.1.2.3), encoded by ECP029894211_RS04185.
- L-lactate + Menaquinone 8 => Menaquinol 8 + Pyruvate in the cytosol. L-Lactate dehydrogenase (menaquinone) (EC 1.1.2.3), encoded by ECP029894211_RS04185.
- L-malate + NADP+ => CO2 + NADPH + Pyruvate in the cytosol. Malic Enzyme (NADP) (EC 1.1.1.40), encoded by ECP029894211_RS10110.
- H+ + Oxaloacetate + phosphate <=> CO2 + H2O + Phosphoenolpyruvate in the cytosol. phosphoenolpyruvate carboxylase, reversible (EC 4.1.1.31), encoded by ECP029894211_RS02480.
- glycerone + Phosphoenolpyruvate => Dihydroxyacetone phosphate + Pyruvate in the cytosol. Dihydroxyacetone phosphotransferase (EC 2.7.1.121), encoded by ECP029894211_RS16095 or ECP029894211_RS16095 or ECP029894211_RS16095 or ECP029894211_RS16090 or ECP029894211_RS16095 or ECP029894211_RS16085.
- Dihydroxyacetone phosphate => methylglyoxal + phosphate in the cytosol. Methylglyoxal Synthase (EC 4.2.3.3), encoded by ECP029894211_RS17265.
- Reduced glutathione + methylglyoxal => (R)-S-lactoylglutathionate(1-) in the cytosol. Lactoylglutathione Lyase (EC 4.4.1.5), encoded by ECP029894211_RS14130.
- H2O + (R)-S-lactoylglutathionate(1-) => Reduced glutathione + H+ + D-lactate in the cytosol. Hydroxyacylglutathione Hydrolase (EC 3.1.2.6), encoded by ECP029894211_RS21255.
- 2 Ferricytochrome c + D-lactate => 2 Ferrocytochrome C + 2 H+ + Pyruvate in the cytosol. D-Lactate dehydrogenase irreversible (EC 1.1.2.4, 1.1.2.5), encoded by ECP029894211_RS11625 or ECP029894211_RS15235.
- D-lactate + Ubiquinone-8 => Pyruvate + Ubiquinol-8 in the cytosol. D-lactate dehydrogenase (EC 1.1.2.4), encoded by ECP029894211_RS11625 or ECP029894211_RS15235.

Subsystem: Pyruvate metabolism